*Porphyrin and Chlorophyll Metabolism in Leishmania major strain Friedlin
Subsystem of iAC560modified (desmondlun/MOST), a genome-scale metabolic model of Leishmania major strain Friedlin. It holds 5 reactions and 5 genes.

reaction | equation | compartment | EC | gene rule | PMID
CPPPGO: coproporphyrinogen oxidase | Coproporphyrinogen III + 2 H + O2 => 2 CO2 + 2 H2O + Protoporphyrinogen IX | cytosol | 1.3.3.3 | LmjF06.1270 | -
PPPGO: protoporphyrinogen oxidase | 1.5 O2 + Protoporphyrinogen IX => 3 H2O + Protoporphyrin | cytosol | 1.3.3.4 | LmjF06.1280 | -
FCLT: Heme B synthesis reaction | Fe2 + Protoporphyrin => H + Protoheme | cytosol | 4.99.1.1 | LmjF17.1460 | -
HEMEOSm: Heme O synthase, mitochondrial | Farnesyl diphosphate + H2O + Protoheme => H + Heme O + Diphosphate | mitochondria | 2.5.1.- | LmjF23.1520 | -
HEMEASm: Heme A synthase, mitochondrial | H2O + Heme O => 4 H + Heme A | mitochondria | 1.3 | LmjF28.2680 | -

Genes: LmjF06.1270, LmjF17.1460, LmjF28.2680, LmjF23.1520, LmjF06.1280